. (ModelSEED/MicrobiomeNotebooks): Nicotinate and nicotinamide metabolism
Organism: [Bacteroides] pectinophilus ATCC 43243
16 reactions and 9 genes.
The model file names no subsystems; reactions are grouped by the subsystem or pathway that their identifiers have in BiGG, VMH, KEGG or MetaCyc, so a group may be only a fragment of its pathway.

1. N-Ribosylnicotinamide:orthophosphate ribosyltransferase (rxn01646_c0), EC 2.4.2.1
   Phosphate + N-Ribosylnicotinamide <-> H+ + Nicotinamide + Ribose 1-phosphate  (cytosol)
   Genes: IIKDLL_07675

2. Nicotinamide amidohydrolase (rxn00938_c0), EC 3.5.1.19, 3.5.1.4
   H2O + Nicotinamide -> NH3 + Niacin  (cytosol)
   Genes: IIKDLL_01565

3. nicotinic acid mononucleotide pyrophosphorylase (rxn08981_c0), EC 2.4.2.11, 6.3.4.21
   H2O + ATP + PRPP + Niacin -> ADP + Phosphate + PPi + H+ + Nicotinate ribonucleotide  (cytosol)
   Genes: IIKDLL_10815

4. Nicotinate D-ribonucleotide phosphohydrolase (rxn02400_c0), EC 3.1.3.5
   H2O + Nicotinate ribonucleotide -> Phosphate + Nicotinate D-ribonucleoside  (cytosol)
   Genes: IIKDLL_09875

5. Nicotinate D-ribonucleoside:orthophosphate ribosyltransferase (rxn01647_c0), EC 2.4.2.1
   Phosphate + Nicotinate D-ribonucleoside <-> H+ + Niacin + Ribose 1-phosphate  (cytosol)
   Genes: IIKDLL_07675

6. Nicotinate D-ribonucleotide:diphosphate phosphoribosyltransferase (rxn01265_c0), EC 2.4.2.11
   PPi + Nicotinate ribonucleotide <-> PRPP + Niacin  (cytosol)
   Genes: IIKDLL_10815

7. Nicotinate-nucleotide:pyrophosphate phosphoribosyltransferase (carboxylating) (rxn02402_c0), EC 2.4.2.19
   H+ + PRPP + Quinolinate -> CO2 + PPi + Nicotinate ribonucleotide  (cytosol)

8. Nicotinamide-D-ribonucleotide amidohydrolase (rxn01669_c0), EC 3.5.1.42
   H2O + Nicotinamide ribonucleotide <-> NH3 + Nicotinate ribonucleotide  (cytosol)
   Genes: IIKDLL_08215

9. ATP:nicotinamide-nucleotide adenylyltransferase (rxn02155_c0), EC 2.7.7.1, 2.7.7.18
   ATP + Nicotinate ribonucleotide <-> PPi + Deamido-NAD  (cytosol)
   Genes: IIKDLL_07265

10. Deamido-NAD+:L-glutamine amido-ligase (AMP-forming) (rxn00190_c0), EC 6.3.5.1
   H2O + ATP + L-Glutamine + Deamido-NAD -> NAD + PPi + AMP + L-Glutamate + 2 H+  (cytosol)
   Genes: IIKDLL_06760

11. deamido-NAD+:ammonia ligase (AMP-forming) (rxn00138_c0), EC 6.3.1.5, 6.3.5.1
   ATP + NH3 + Deamido-NAD -> NAD + PPi + AMP + 2 H+  (cytosol)
   Genes: IIKDLL_06760

12. NAD+ phosphohydrolase (rxn00076_c0), EC 3.6.1.22, 3.6.1.9
   H2O + NAD -> AMP + 2 H+ + Nicotinamide ribonucleotide  (cytosol)
   Genes: IIKDLL_13925

13. ATP:nicotinamide-nucleotide adenylyltransferase (rxn00105_c0), EC 2.7.7.1, 2.7.7.18
   ATP + Nicotinamide ribonucleotide -> NAD + PPi  (cytosol)
   Genes: IIKDLL_07265

14. ATP:NAD+ 2'-phosphotransferase (rxn00077_c0), EC 2.7.1.23
   ATP + NAD <-> NADP + ADP + H+  (cytosol)
   Genes: IIKDLL_07545

15. L-aspartate:NADP+ oxidoreductase (deaminating) (rxn05117_c0), EC 1.4.1.21
   NADP + L-Aspartate -> NADPH + 2 H+ + Iminoaspartate  (cytosol)

16. glycerone phosphate:iminosuccinate alkyltransferase (cyclizing) (rxn02988_c0), EC 2.5.1.72
   Iminoaspartate + Glycerone-phosphate -> 2 H2O + Phosphate + Quinolinate  (cytosol)

Genes: IIKDLL_09875, IIKDLL_06760, IIKDLL_08215, IIKDLL_01565, IIKDLL_07265, IIKDLL_07675, IIKDLL_10815, IIKDLL_13925, IIKDLL_07545